# Phosphatidylcholine Biosynthesis PC(14:1(9Z)/20:3(5Z,8Z,11Z)) (SMP0086774, PW087793)

Organism: Rattus norvegicus
Category: Metabolite Pathway / Metabolic
Propagated by homology from PW015131

## Description
Phosphatidylcholines (PC) are a class of phospholipids that incorporate a phosphocholine headgroup into a diacylglycerol backbone. They are the most abundant phospholipid in eukaryotic cell membranes and has both structural and signalling roles. In eukaryotes, there exist two phosphatidylcholine biosynthesis pathways: the Kennedy pathway and the methylation pathway. The Kennedy pathway begins with the direct phosphorylation of free choline into phosphocholine followed by conversion into CDP-choline and subsequently phosphatidylcholine. It is the major synthesis route in animals. The methylation pathway involves the 3 successive methylations of phosphatidylethanolamine to form phosphatidylcholine. The first reaction of the Kennedy pathway involves the cytosol-localized enzyme choline/ethanolamine kinase catalyzing the conversion of choline into phosphocholine. Second, choline-phosphate cytidylyltransferase, localized to the endoplasmic reticulum membrane, catalyzes the conversion of phosphocholine to CDP-choline. Last, choline/ethanolaminephosphotransferase catalyzes phosphatidylcholine biosynthesis from CDP-choline. It requires either magnesium or manganese ions as cofactors. A parallel Kennedy pathway forms phosphatidylethanolamine from ethanolamine - the only difference being a different enzyme, ethanolamine-phosphate cytidylyltransferase, catalyzing the second step. Phosphatidylethanolamine is also synthesized from phosphatidylserine in the mitochondrial membrane by phosphatidylserine decarboxylase. Phosphatidylethanolamine funnels into the methylation pathway in which phosphatidylethanolamine N-methyltransferase (PEMT) then catalyzes three sequential N-methylation steps to convert phosphatidylethanolamine to phosphatidylcholine. PEMT uses S-adenosyl-L-methionine as a methyl donor.

## Steps
1. PS(14:1(9Z)/20:3(5Z,8Z,11Z)) => PE(14:1(9Z)/20:3(5Z,8Z,11Z)) + Carbon dioxide; enzyme: Phosphatidylserine decarboxylase proenzyme, mitochondrial (Pisd)
2. Transport: PE(14:1(9Z)/20:3(5Z,8Z,11Z)) [Endoplasmic Reticulum Membrane] => PE(14:1(9Z)/20:3(5Z,8Z,11Z)) [Mitochondrial membrane]
3. Transport: PE(14:1(9Z)/20:3(5Z,8Z,11Z)) [Mitochondrial Inner Membrane] => PE(14:1(9Z)/20:3(5Z,8Z,11Z)) [Mitochondrial membrane]
4. PE(14:1(9Z)/20:3(5Z,8Z,11Z)) + S-Adenosylmethionine => S-Adenosylhomocysteine + PE-NMe(14:1(9Z)/20:3(5Z,8Z,11Z)); enzyme: Phosphatidylethanolamine N-methyltransferase (Pemt)
5. PE-NMe(14:1(9Z)/20:3(5Z,8Z,11Z)) + S-Adenosylmethionine => S-Adenosylhomocysteine + PE-NMe2(14:1(9Z)/20:3(5Z,8Z,11Z)); enzyme: Phosphatidylethanolamine N-methyltransferase (Pemt); EC 2.1.1.71
6. PE-NMe2(14:1(9Z)/20:3(5Z,8Z,11Z)) + S-Adenosylmethionine => S-Adenosylhomocysteine + PC(14:1(9Z)/20:3(5Z,8Z,11Z)); enzyme: Phosphatidylethanolamine N-methyltransferase (Pemt); EC 2.1.1.71
7. Transport: PC(14:1(9Z)/20:3(5Z,8Z,11Z)) [Endoplasmic Reticulum Membrane] => PC(14:1(9Z)/20:3(5Z,8Z,11Z)) [Mitochondrial membrane]
8. Ethanolamine + Adenosine triphosphate => Adenosine diphosphate + Hydrogen Ion + O-Phosphoethanolamine; enzyme: Choline/ethanolamine kinase (Chka); EC 2.7.1.82
9. Cytidine triphosphate + O-Phosphoethanolamine => CDP-Ethanolamine + Pyrophosphate; enzyme: Ethanolamine-phosphate cytidylyltransferase (Pcyt2); EC 2.7.7.14
10. CDP-Ethanolamine + DG(14:1(9Z)/20:3(5Z,8Z,11Z)/0:0) => Cytidine monophosphate + PE(14:1(9Z)/20:3(5Z,8Z,11Z)); enzyme: Cholinephosphotransferase 1 (Chpt1)
11. Choline + Adenosine triphosphate => Adenosine diphosphate + Phosphorylcholine; enzyme: Choline/ethanolamine kinase (Chka)
12. Cytidine triphosphate + Phosphorylcholine => CDP-Choline + Pyrophosphate; enzyme: Choline-phosphate cytidylyltransferase (Pcyt1a); EC 2.7.7.15
13. DG(14:1(9Z)/20:3(5Z,8Z,11Z)/0:0) + CDP-Choline => Cytidine monophosphate + Hydrogen Ion + PC(14:1(9Z)/20:3(5Z,8Z,11Z)); enzyme: Cholinephosphotransferase 1 (Chpt1)

## Proteins
Phosphatidylethanolamine N-methyltransferase (Pemt, Q08388); Phosphatidylserine decarboxylase proenzyme, mitochondrial (Pisd, D3ZAW2); Choline-phosphate cytidylyltransferase A (Pcyt1a, P19836); Ethanolamine-phosphate cytidylyltransferase (Pcyt2, O88637); Choline kinase alpha (Chka, Q01134); Cholinephosphotransferase 1 (Chpt1, Q66H21)

## Metabolites
Adenosine diphosphate; Adenosine triphosphate; CDP-Choline; CDP-Ethanolamine; Carbon dioxide; Choline; Cytidine monophosphate; Cytidine triphosphate; DG(14:1(9Z)/20:3(5Z,8Z,11Z)/0:0); Ethanolamine; Hydrogen Ion; O-Phosphoethanolamine; PC(14:1(9Z)/20:3(5Z,8Z,11Z)); PE(14:1(9Z)/20:3(5Z,8Z,11Z)); PE-NMe(14:1(9Z)/20:3(5Z,8Z,11Z)); PE-NMe2(14:1(9Z)/20:3(5Z,8Z,11Z)); PS(14:1(9Z)/20:3(5Z,8Z,11Z)); Phosphorylcholine; Pyrophosphate; S-Adenosylhomocysteine; S-Adenosylmethionine

## References
PMID 10493918, PMID 15489334, PMID 22673903, PMID 2166941, PMID 8381041